One subsystem of Model Exported from COBRA Toolbox (sybirg/S12_gem), a genome-scale metabolic model of an organism or community that the file does not name: 7 reactions and 9 genes.

- 2-phospho-D-glycerate <=> 3-phospho-D-glycerate in the unknownCompartment1. 2,3-bisphosphoglycerate-independent phosphoglycerate mutase;2,3-bisphosphoglycerate-dependent phosphoglycerate mutase;cofactor-independent phosphoglycerate mutase, encoded by RPPX_RS11245.
- 2-phospho-D-glycerate <=> phosphoenolpyruvate + H2O in the unknownCompartment1. enolase;phosphoglycerate enolase;phosphopyruvate hydratase, encoded by RPPX_RS15495.
- hydrogencarbonate + phosphoenolpyruvate => oxaloacetate + phosphate in the unknownCompartment1. phosphoenolpyruvate carboxylase, encoded by RPPX_RS15245.
- acetyl-CoA + oxaloacetate + H2O => citrate + CoA + H+ in the unknownCompartment1. citrate synthase, encoded by RPPX_RS01090 or RPPX_RS18890.
- citrate <=> cis-aconitate + H2O in the unknownCompartment1. citrate hydro-lyase;citrate dehydratase;citrate hydro-lyase (cis-aconitate-forming);aconitase;aconitate hydratase;Cytoplasmic aconitate hydratase, encoded by RPPX_RS17900 or RPPX_RS18895 or RPPX_RS18910.
- cis-aconitate + H2O <=> D-threo-isocitrate in the unknownCompartment1. D-threo-isocitrate hydro-lyase (cis-aconitate-forming);aconitate hydratase;aconitase, encoded by RPPX_RS17900 or RPPX_RS18895 or RPPX_RS18910.
- NADP+ + D-threo-isocitrate <=> 2-oxoglutarate + CO2 + NADPH in the unknownCompartment1. isocitrate dehydrogenase;NADP-dependent isocitrate dehydrogenase;NADP+-dependent isocitrate dehydrogenase, encoded by RPPX_RS00390.

Genes: RPPX_RS01090, RPPX_RS18890, RPPX_RS17900, RPPX_RS18895, RPPX_RS18910, RPPX_RS11245, RPPX_RS15495, RPPX_RS00390, RPPX_RS15245

Subsystem: ethylene biosynthesis V (engineered)